Model Exported from COBRA Toolbox (emilpaulitz/PCM): MetaCyc:3,8-divinyl-chlorophyllide a biosynthesis I (aerobic, light-dependent)
Organism: Arabidopsis thaliana
4 reactions and 8 genes.

- 4 H+, proton + Uroporphyrinogen_III => 4 CO2, carbon dioxide + Coproporphyrinogen_III in the chloroplast. uroporphyrinogen III decarboxylase d0 (EC 4.1.1.37), encoded by LOC102582223 or LOC102584336 or lcl_NW_006239167.1_prot_XP_006357295.1_24129.
- O2, oxygen + 2 H+, proton + Coproporphyrinogen_III => 2 H2O, water + 2 CO2, carbon dioxide + Protoporphyrinogen_IX in the chloroplast. coproporphyrinogen III oxidase d0 (EC 1.3.3.3), encoded by LOC102600601 or lcl_NW_006239072.1_prot_XP_006352620.1_18156.
- 3 O2, oxygen + Protoporphyrinogen_IX => 3 Hydrogen peroxide + Protoporphyrin in the chloroplast. protoporphyrinogen-IX:oxygen oxidoreductase (EC 1.3.3.4), encoded by LOC102583969.
- NADPH + O2, oxygen + H+, proton + 13(1)-Hydroxy-magnesium-protoporphyrin IX 13-monomethyl ester => 2 H2O, water + NADP+ + 13(1)-Oxo-magnesium-protoporphyrin IX 13-monomethyl ester in the chloroplast. magnesium-protoporphyrin IX monomethyl ester (oxidative) cyclase (EC 1.14.13.81), encoded by LOC102600334 or lcl_NW_006239429.1_prot_XP_006364756.1_33409.

Genes: LOC102583969, LOC102582223, LOC102584336, lcl_NW_006239167.1_prot_XP_006357295.1_24129, LOC102600601, lcl_NW_006239072.1_prot_XP_006352620.1_18156, LOC102600334, lcl_NW_006239429.1_prot_XP_006364756.1_33409